One subsystem of Gut microbiome atlas model msp_0450, a genome-scale metabolic model of Clostridiales bacterium UBA4224 (metagenomic species pangenome msp_0450): 15 reactions.
The model file names no subsystems; reactions are grouped by the subsystem or pathway that their identifiers have in BiGG, VMH, KEGG or MetaCyc, so a group may be only a fragment of its pathway.

1. D-Glucitol:NAD+ 2-oxidoreductase, EC 1.1.1.14, 1.1.1.15
   NAD + Sorbitol <=> NADH + H+ + D-Fructose  (cytosol)

2. Protein-N(pai)-phosphohistidine:sugar N(pai)-phosphotransferase, EC 2.7.1.69
   H+ + D-Fructose + Protein N-pros-phosphohistidine => D-fructose-1-phosphate + Protein histidine  (cytosol)

3. ATP:D-fructose-1-phosphate 6-phosphotransferase, EC 2.7.1.56
   ATP + D-fructose-1-phosphate => ADP + D-fructose-1,6-bisphosphate  (cytosol)

4. D-Fructose 1-phosphate D-glyceraldehyde-3-phosphate-lyase, EC 4.1.2.13
   D-fructose-1-phosphate => Glycerone-phosphate + D-Glyceraldehyde  (cytosol)

5. L-Fuculose-1-phosphate lactaldehyde-lyase, EC 4.1.2.17
   L-Fuculose1-phosphate <=> Glycerone-phosphate + L-Lactaldehyde  (cytosol)

6. rxn01619, EC 4.1.2.-
   2-Dehydro-3-deoxy-L-rhamnonate <=> Pyruvate + L-Lactaldehyde  (cytosol)

7. ATP:6-deoxy-L-galactose 1-phosphotransferase, EC 2.7.1.52
   ATP + L-Fucose <=> ADP + L-Fucose 1-phosphate  (cytosol)

8. rxn02313, EC 1.1.1.-
   NADPH + H+ + L-Sorbose 1P => NADP + Sorbitol 6-phosphate  (cytosol)

9. D-sorbitol-6-phosphate:NAD 2-oxidoreductase, EC 1.1.1.140
   NAD + Sorbitol 6-phosphate <=> NADH + H+ + D-fructose-6-phosphate  (cytosol)

10. Protein-N(pai)-phosphohistidine:sugar N(pai)-phosphotransferase, EC 2.7.1.69
   H+ + D-Mannose + Protein N-pros-phosphohistidine => D-mannose-6-phosphate + Protein histidine  (cytosol)

11. Protein-N(pai)-phosphohistidine:sugar N(pai)-phosphotransferase, EC 2.7.1.69
   H+ + D-Mannitol + Protein N-pros-phosphohistidine => D-mannitol-1-phosphate + Protein histidine  (cytosol)

12. Protein-N(pai)-phosphohistidine:sugar N(pai)-phosphotransferase, EC 2.7.1.69
   H+ + Sorbitol + Protein N-pros-phosphohistidine => Sorbitol 6-phosphate + Protein histidine  (cytosol)

13. L-fucose:NAD+ 1-oxidoreductase, EC 1.1.1.122
   NAD + L-Fucose <=> NADH + H+ + L-Fucono-1,5-lactone  (cytosol)

14. GDP-6-deoxy-D-mannose:NAD+ 4-oxidoreductase, EC 1.1.1.187, 1.1.1.281
   NADH + H+ + GDP-4-dehydro-D-rhamnose => NAD + GDP-D-rhamnose  (cytosol)

15. GDP-6-deoxy-D-mannose:NADP+ 4-oxidoreductase, EC 1.1.1.187, 1.1.1.281
   NADP + GDP-D-rhamnose <=> NADPH + H+ + GDP-4-dehydro-D-rhamnose  (cytosol)

Subsystem: Fructose and mannose metabolism